One subsystem of AGORA2 Escherichia coli KTE39, a genome-scale metabolic model of Escherichia coli KTE39, version 2.01: 18 reactions and 10 genes.

1. Hydrolysis of L-alanyl-L-aspartate, EC 3.4.11.23
   L-alanyl-L-aspartate + H2O <-> L-alanine + L-aspartate  (cytosol)
   Genes: (WG9_RS21140 or WP_001018194.1) or WG9_RS22925 or WG9_RS09070 or WG9_RS17055 or WG9_RS20010 or WG9_RS17555 or (WG9_RS08475 or WP_000133524.1) or (WG9_RS22355 or WG9_RS17555)
   MetaNetX MNXR63966

2. Hydrolysis of L-alanyl-L-glutamine, EC 3.4.11.23
   L-alanyl-L-glutamine + H2O <-> L-alanine + L-glutamine  (cytosol)
   Genes: (WP_001018194.1 or WG9_RS21140) or WG9_RS22925 or WG9_RS09070 or WG9_RS17055 or WG9_RS20010 or WG9_RS17555 or (WG9_RS08475 or WP_000133524.1) or (WG9_RS17555 or WG9_RS22355)
   MetaNetX MNXR63967

3. Hydrolysis of L-alanyl-L-glutamate, EC 3.4.11.23
   L-alanyl-L-glutamate + H2O <-> L-alanine + L-glutamate  (cytosol)
   Genes: (WG9_RS21140 or WP_001018194.1) or WG9_RS22925 or WG9_RS09070 or WG9_RS17055 or WG9_RS20010 or WG9_RS17555 or (WP_000133524.1 or WG9_RS08475) or (WG9_RS17555 or WG9_RS22355)
   MetaNetX MNXR46338

4. Hydrolysis of L-alanylglycine, EC 3.4.11.23
   L-alanylglycine + H2O <-> L-alanine + Glycine  (cytosol)
   Genes: (WP_001018194.1 or WG9_RS21140) or WG9_RS22925 or WG9_RS09070 or WG9_RS17055 or WG9_RS20010 or WG9_RS17555 or (WG9_RS08475 or WP_000133524.1) or (WG9_RS22355 or WG9_RS17555)
   MetaNetX MNXR63968

5. Hydrolysis of L-alanyl-L-histidine, EC 3.4.11.23
   L-alanyl-L-histidine + H2O <-> L-alanine + L-histidine  (cytosol)
   Genes: (WP_001018194.1 or WG9_RS21140) or WG9_RS22925 or WG9_RS09070 or WG9_RS17055 or WG9_RS20010 or WG9_RS17555 or (WG9_RS08475 or WP_000133524.1) or (WG9_RS17555 or WG9_RS22355)
   MetaNetX MNXR63969

6. Hydrolysis of L-alanyl-L-leucine, EC 3.4.11.23
   L-alanyl-L-leucine + H2O <-> L-alanine + L-leucine  (cytosol)
   Genes: (WG9_RS21140 or WP_001018194.1) or WG9_RS22925 or WG9_RS09070 or WG9_RS17055 or WG9_RS20010 or WG9_RS17555 or (WG9_RS08475 or WP_000133524.1) or (WG9_RS22355 or WG9_RS17555)
   MetaNetX MNXR14387

7. Hydrolysis of L-alanyl-L-threonine, EC 3.4.11.23
   L-alanyl-L-threonine + H2O <-> L-alanine + L-threonine  (cytosol)
   Genes: (WP_001018194.1 or WG9_RS21140) or WG9_RS22925 or WG9_RS09070 or WG9_RS17055 or WG9_RS20010 or WG9_RS17555 or (WP_000133524.1 or WG9_RS08475) or (WG9_RS22355 or WG9_RS17555)
   MetaNetX MNXR80879

8. Hydrolysis of L-methionyl-L-alanine, EC 3.4.11.23
   H2O + L-methionyl-L-alanine <-> L-alanine + L-methionine  (cytosol)
   Genes: (WG9_RS21140 or WP_001018194.1) or WG9_RS22925 or WG9_RS09070 or WG9_RS17055 or WG9_RS20010 or WG9_RS17555 or (WG9_RS08475 or WP_000133524.1) or (WG9_RS17555 or WG9_RS22355)
   MetaNetX MNXR80876

9. Hydrolysis of Glycyl-L-methionine, EC 3.4.11.23
   Glycyl-L-methionine + H2O <-> Glycine + L-methionine  (cytosol)
   Genes: (WP_001018194.1 or WG9_RS21140) or WG9_RS22925 or WG9_RS09070 or WG9_RS17055 or WG9_RS20010 or WG9_RS17555 or (WP_000133524.1 or WG9_RS08475) or (WG9_RS17555 or WG9_RS22355)
   MetaNetX MNXR63965

10. Hydrolysis of Glycyl-L-asparagine, EC 3.4.11.23
   Glycyl-L-asparagine + H2O <-> L-asparagine + Glycine  (cytosol)
   Genes: (WG9_RS21140 or WP_001018194.1) or WG9_RS22925 or WG9_RS09070 or WG9_RS17055 or WG9_RS20010 or WG9_RS17555 or (WP_000133524.1 or WG9_RS08475) or (WG9_RS17555 or WG9_RS22355)
   MetaNetX MNXR63971

11. Hydrolysis of Glycyl-L-aspartate, EC 3.4.11.23
   Glycyl-L-aspartate + H2O <-> L-aspartate + Glycine  (cytosol)
   Genes: (WG9_RS21140 or WP_001018194.1) or WG9_RS22925 or WG9_RS09070 or WG9_RS17055 or WG9_RS20010 or WG9_RS17555 or (WP_000133524.1 or WG9_RS08475) or (WG9_RS17555 or WG9_RS22355)
   MetaNetX MNXR63975

12. Hydrolysis of Glycyl-L-glutamine, EC 3.4.11.23
   Glycyl-L-glutamine + H2O <-> L-glutamine + Glycine  (cytosol)
   Genes: (WP_001018194.1 or WG9_RS21140) or WG9_RS22925 or WG9_RS09070 or WG9_RS17055 or WG9_RS20010 or WG9_RS17555 or (WG9_RS08475 or WP_000133524.1) or (WG9_RS17555 or WG9_RS22355)
   MetaNetX MNXR63972

13. Hydrolysis of Glycyl-L-glutamate, EC 3.4.11.23
   Glycyl-L-glutamate + H2O <-> L-glutamate + Glycine  (cytosol)
   Genes: (WG9_RS21140 or WP_001018194.1) or WG9_RS22925 or WG9_RS09070 or WG9_RS17055 or WG9_RS20010 or WG9_RS17555 or (WG9_RS08475 or WP_000133524.1) or (WG9_RS17555 or WG9_RS22355)
   MetaNetX MNXR63973

14. Hydrolysis of Glycylleucine, EC 3.4.11.2
   Glycylleucine + H2O <-> Glycine + L-leucine  (cytosol)
   Genes: (WG9_RS21140 or WP_001018194.1) or WG9_RS22925 or WG9_RS09070 or WG9_RS17055 or WG9_RS20010 or WG9_RS17555 or (WP_000133524.1 or WG9_RS08475) or (WG9_RS22355 or WG9_RS17555)
   MetaNetX MNXR100349

15. Hydrolysis of Glycylphenylalanine, EC 3.4.11.2
   Glycylphenylalanine + H2O <-> Glycine + L-phenylalanine  (cytosol)
   Genes: (WG9_RS21140 or WP_001018194.1) or WG9_RS22925 or WG9_RS09070 or WG9_RS17055 or WG9_RS20010 or WG9_RS17555 or (WG9_RS08475 or WP_000133524.1) or (WG9_RS22355 or WG9_RS17555)
   MetaNetX MNXR100357

16. Hydrolysis of Prolylglycine, EC 3.4.13.18
   Glycylproline + H2O <-> Glycine + L-proline  (cytosol)
   Genes: (WP_001018194.1 or WG9_RS21140) or WG9_RS22925 or WG9_RS09070 or WG9_RS17055 or WG9_RS20010 or WG9_RS17555 or (WG9_RS08475 or WP_000133524.1) or (WG9_RS17555 or WG9_RS22355)
   MetaNetX MNXR100360

17. Hydrolysis of Glycyl-L-tyrosine, EC 3.4.11.23
   Glycyl-L-tyrosine + H2O <-> Glycine + L-tyrosine  (cytosol)
   Genes: (WP_001018194.1 or WG9_RS21140) or WG9_RS22925 or WG9_RS09070 or WG9_RS17055 or WG9_RS20010 or WG9_RS17555 or (WP_000133524.1 or WG9_RS08475) or (WG9_RS22355 or WG9_RS17555)
   MetaNetX MNXR29607

18. Gly-Cys aminopeptidase
   Gly-Cys + H2O -> L-cysteine + Glycine  (cytosol)
   Genes: (WG9_RS21140 or WP_001018194.1) or WG9_RS22925 or WG9_RS09070 or WG9_RS17055 or WG9_RS20010 or WG9_RS17555 or (WP_000133524.1 or WG9_RS08475) or (WG9_RS17555 or WG9_RS22355)
   MetaNetX MNXR29604

Genes: WG9_RS21140, WP_001018194.1, WG9_RS22925, WG9_RS09070, WG9_RS17055, WG9_RS20010, WG9_RS17555, WG9_RS08475, WP_000133524.1, WG9_RS22355

Subsystem: Peptide metabolism